One subsystem of AGORA 1.03 Lactobacillus rhamnosus LMS2-1, a genome-scale metabolic model of Lactobacillus rhamnosus LMS2-1: 14 reactions and 15 genes.

reaction | equation | compartment | EC | gene rule | PMID
Methyltransferase | 5 Methyltetrahydropteroyltri L glutamate + S-Adenosyl-L-homocysteine + H+ <=> S-Adenosyl-L-methionine + Tetrahydropteroyltri L glutamate | cytosol | - | 525361.3.peg.2121 | -
S-adenosylhomocysteine nucleosidase reversible | S-Adenosyl-L-homocysteine + H2O <=> Adenine + S-Ribosyl-L-homocysteine | cytosol | 3.2.2.9 | 525361.3.peg.244 | -
S-ribosylhomocysteine cleavage enzyme | S-Ribosyl-L-homocysteine => 4,5-dihydroxy-2,3-pentanedione + L-homocysteine | cytosol | 4.4.1.21 | 525361.3.peg.1861 | -
Cystathionine Beta-Synthase | L-homocysteine + L-serine => L-cystathionine + H2O | cytosol | 4.2.1.22 | 525361.3.peg.1352 | -
Cystathionine G-Lyase | L-cystathionine + H2O => 2-Oxobutanoate + L-cysteine + Ammonium | cytosol | 4.4.1.1 | 525361.3.peg.1353 or 525361.3.peg.2099 | -
Cysteine Desulfhydrase | L-cysteine + H2O => Hydrogen sulfide + Ammonium + pyruvate | cytosol | 4.4.1.1, 4.4.1.28, 4.4.1.8 | 525361.3.peg.1353 or 525361.3.peg.2099 | -
cysteine synthase | O-Acetyl-L-serine + Hydrogen sulfide => acetate + L-cysteine + H+ | cytosol | 2.5.1.47, 2.5.1.65 | 525361.3.peg.1352 or 525361.3.peg.2096 | -
cysteine synthase (Thiosulfate) | O-Acetyl-L-serine + Reduced thioredoxin + thiosulfate(2-) <=> acetate + L-cysteine + H+ + Sulfite + Oxidized thioredoxin | cytosol | - | 525361.3.peg.1352 or 525361.3.peg.2096 | -
5 methyltetrahydropteroyltriglutamate homocysteine S methyltransferase | 5 Methyltetrahydropteroyltri L glutamate + L-homocysteine => L-methionine + Tetrahydropteroyltri L glutamate | cytosol | - | 525361.3.peg.2121 | -
Methionine Adenosyltransferase | ATP + H2O + L-methionine => S-Adenosyl-L-methionine + phosphate + Diphosphate | cytosol | 2.5.1.6 | 525361.3.peg.50 | -
homoserine O-succinyltransferase | L-homoserine + Succinyl-CoA => CoA + O-Succinyl-L-homoserine | cytosol | 2.3.1.46 | 525361.3.peg.2095 | -
Serine acetyltransferase (EC 2.3.1.30) | Acetyl-CoA + L-serine => O-Acetyl-L-serine + CoA | cytosol | - | 525361.3.peg.1354 or 525361.3.peg.1562 or 525361.3.peg.1631 | -
2-keto-4-methylthiobutyrate transamination | 2-keto-4-methylthiobutyrate + L-glutamate(1-) => 2-Oxoglutarate + L-methionine | cytosol | 2.6.1.5, 2.6.1.57 | 525361.3.peg.1683 | -
L-Serine Ammonia-Lyase Ec:4.3.1.17 | L-serine => Ammonium + pyruvate | cytosol | - | 525361.3.peg.163 and 525361.3.peg.164 | -

Subsystem: Methionine and cysteine metabolism